Citrobacter_portucalensis_Metacyc (JunGeng/Microbiota-D3): L-histidine degradation III
Organism: Citrobacter portucalensis
4 reactions and 4 genes.

reaction | equation | compartment | EC | gene rule | PMID
histidase | L-histidine => ammonium + urocanate | system | 4.3.1.3 | WP_079934634.1 | -
urocanase | urocanate + H2O => 4-imidazolone-5-propanoate | system | 4.2.1.49 | WP_079934633.1 | -
imidazolone-5-propionate hydrolase;imidazole propionase;imidazolonepropionase | 4-imidazolone-5-propanoate + H2O => N-formimino-L-glutamate | system | 3.5.2.7 | WP_079934631.1 | 16990261
methenyl tetrahydrofolate cyclohydrolase;methenyltetrahydrofolate cyclohydrolase;5,10-methenyltetrahydrofolate 5-hydrolase (decyclizing);5,10-methenyl-tetrahydropteroyl-[gamma-Glu] 5-hydrolase (decyclizing) | 5-10-METHENYL-THF-GLU-N + H2O <=> FORMYL-THF-GLU-N + H+ | system | 3.5.4.9 | folD [WP_003831112.1] | -